One subsystem of SRR9206170.asm1 (Gibbons-Lab/2021_microbiome_course_data), a genome-scale metabolic model of an organism or community that the file does not name: 7 reactions and 4 genes.
The model file names no subsystems; reactions are grouped by the subsystem or pathway that their identifiers have in BiGG, VMH, KEGG or MetaCyc, so a group may be only a fragment of its pathway.

1. Transport by Glut-5 Transporter into Extracellular Space
   D-Glucarate [extracellular space] <=> D-Glucarate [cytosol]

2. Glycerophosphodiester phosphodiesterase (Glycerophosphocholine)
   Sn-Glycero-3-phosphocholine + H2O => Choline + Glycerol 3-phosphate + H+  (extracellular space)
   Genes: k141_132_16 or k141_64_5

3. Glycerophosphodiester phosphodiesterase (Glycerophosphoethanolamine)
   Glycerophosphoglycerol + H2O => Glycerol 3-phosphate + Glycerol + H+  (extracellular space)
   Genes: k141_132_16 or k141_64_5

4. Glycerophosphodiester phosphodiesterase (Glycerophosphoserine)
   Glycerophosphoserine + H2O => Glycerol 3-phosphate + H+ + L-Serine  (extracellular space)
   Genes: k141_132_16 or k141_64_5

5. Glycerophosphodiester phosphodiesterase (Glycerophosphoglycerol)
   Glycerophosphoglycerol [extracellular space] + H2O [cytosol] => Glycerol 3-phosphate [cytosol] + Glycerol [cytosol] + H+ [cytosol]
   Genes: k141_132_16 or k141_64_5

6. Glycerol kinase (reversible)
   ATP + Glycerol => ADP + Glycerol 3-phosphate + H+  (cytosol)
   Genes: k141_356_2

7. NAD diphosphatase, peroxisomal
   H2O + NAD+ <=> AMP + NMN + 2 H+  (cytosol)
   Genes: k141_714_16

Subsystem: Lipid Metabolism